Delftia acidovorans SPH-1 (cgj-tang/MAMBO_MCMC_run): Aminosugar metabolism
Organism: Delftia acidovorans
3 reactions and 4 genes.
The model file names no subsystems; reactions are grouped by the subsystem or pathway that their identifiers have in BiGG, VMH, KEGG or MetaCyc, so a group may be only a fragment of its pathway.

reaction | equation | compartment | EC | gene rule | PMID
CDPglucose 4,6-hydro-lyase | CDPglucose -> CDP-4-dehydro-6-deoxy-D-glucose + H2O | cytosol | 4.2.1.45 | g.1274.peg.169 | -
UDP-N-acetyl-D-glucosamine 2-epimerase (Hydrolysis) | H2O + UDP-N-acetyl-alpha-D-glucosamine(2-) <-> N-acetyl-D-mannosamine + H+ + UDP | cytosol | 5.1.3.14 | g.1274.peg.2821 | -
UDP-N-acetylglucosamine 1-carboxyvinyltransferase (EC 2.5.1.7) | Phosphoenolpyruvate + UDP-N-acetyl-alpha-D-glucosamine(2-) <-> phosphate + UDP-N-acetyl-3-O-(1-carboxyvinyl)-D-glucosamine | cytosol | 2.5.1.7 | g.1274.peg.2363 or g.1274.peg.5894 | -